Model Exported from COBRA Toolbox (emilpaulitz/PCM): Redox cofactors
Organism: an organism or community that the file does not name
3 reactions and 2 genes.

reaction | equation | compartment | EC | gene rule | PMID
AOX4_h: Alternative NAD(P)H-ubiquinone oxidoreductase C1 | O2, oxygen + 2 Plastoquinol-9 -> 2 H2O, water + 2 Plastoquinone-9 | chloroplast | 1.10.3.11 | ATTul_0_4G29780 | -
NDC1_1_h: Alternative NAD(P)H-ubiquinone oxidoreductase C1 | NADH + H+, proton + Plastoquinone-9 -> Plastoquinol-9 + NAD+ | chloroplast | 1.6.5.9 | ATTul_0_5G17360 | -
NDC1_2_h: Alternative NAD(P)H-ubiquinone oxidoreductase C1 | NADPH + H+, proton + Plastoquinone-9 -> NADP+ + Plastoquinol-9 | chloroplast | 1.6.5.9 | ATTul_0_5G17360 | -

Genes: ATTul_0_4G29780, ATTul_0_5G17360